One subsystem of Path2Models BMID000000142242, a genome-scale metabolic model of Streptococcus pneumoniae serotype 1 (strain INV104): 24 reactions and 13 genes.
The model assigns no subsystems; reactions are grouped by the KEGG pathway of their KEGG reaction, so a group may be only a fragment of its pathway. Arrows are two-way because the pipeline did not curate directions.

- H(+) + L-glutamine zwitterion + ADP + phosphate <-> NH4(+) + ATP + L-glutamate in the intracellular. L-Glutamate:ammonia ligase (ADP-forming) (EC 6.3.1.2), encoded by INV104_04280.
- H2O + NADP(+) + L-glutamate <-> H(+) + NH4(+) + 2-oxoglutarate + NADPH in the intracellular. L-Glutamate:NADP+ oxidoreductase (deaminating) (EC 1.4.1.13, 1.4.1.2, 1.4.1.3, 1.4.1.4), encoded by INV104_11240.
- H2O + NAD(+) + L-glutamate <-> H(+) + NADH(2-) + NH4(+) + 2-oxoglutarate in the intracellular. L-glutamate:NAD+ oxidoreductase (deaminating) (EC 1.4.1.2, 1.4.1.3, 1.4.1.4), encoded by INV104_11240.
- H(+) + H(+) + NADH(2-) + (S)-1-pyrroline-5-carboxylate <-> L-proline + NAD(+) in the intracellular. L-Proline:NAD+ 5-oxidoreductase (EC 1.5.1.2, 1.5.99.8), encoded by INV104_07970.
- H(+) + H(+) + NADH(2-) + 1-pyrroline-3-hydroxy-5-carboxylate <-> NAD(+) + trans-4-hydroxy-L-proline zwitterion in the intracellular. trans-4-Hydroxy-L-proline:NAD+ 5-oxidoreductase (EC 1.5.1.12, 1.5.1.2), encoded by INV104_07970.
- H(+) + H(+) + NADPH + 1-pyrroline-3-hydroxy-5-carboxylate <-> NADP(+) + trans-4-hydroxy-L-proline zwitterion in the intracellular. trans-4-Hydroxy-L-proline:NADP+ 5-oxidoreductase (EC 1.5.1.12, 1.5.1.2), encoded by INV104_07970.
- H(+) + FADH2 + 1-pyrroline-3-hydroxy-5-carboxylate <-> trans-4-hydroxy-L-proline zwitterion + FAD in the intracellular. trans-4-Hydroxy-L-proline:(acceptor) oxidoreductase (EC 1.5.-.-, 1.5.1.12, 1.5.99.8), encoded by INV104_07970.
- 2 H(+) + (S)-1-pyrroline-5-carboxylate + NADPH <-> L-proline + NADP(+) in the intracellular. L-Proline:NADP+ 5-oxidoreductase (EC 1.5.1.2), encoded by INV104_07970.
- H(+) + L-gamma-glutamyl phosphate(2-) + NADPH <-> L-glutamic 5-semialdehyde zwitterion + NADP(+) + phosphate in the intracellular. L-glutamate-5-semialdehyde:NADP+ 5-oxidoreductase (phosphorylating) (EC 1.2.1.41), encoded by INV104_07960.
- 4 H2O + 2 L-citrulline zwitterion + 2 nitric oxide + 3 NADP(+) <-> H(+) + 4 dioxygen + 3 NADPH + 2 L-argininium(1+) in the intracellular. L-Arginine,NADPH:oxygen oxidoreductase (nitric-oxide-forming) (EC 1.14.13.165, 1.14.13.39), encoded by INV104_18540.
- H2O + L-argininium(1+) <-> NH4(+) + L-citrulline zwitterion in the intracellular. L-Arginine iminohydrolase (EC 3.5.3.15, 3.5.3.6), encoded by INV104_18540.
- H(+) + L-citrulline zwitterion + phosphate <-> L-ornithinium(1+) + carbamoyl phosphate(2-) in the intracellular. Carbamoyl-phosphate:L-ornithine carbamoyltransferase (EC 2.1.3.3), encoded by INV104_18550.
- 2 H(+) + carbamoyl phosphate(2-) + ADP <-> CO(2) + NH4(+) + ATP in the intracellular. ATP:carbamate phosphotransferase (EC 2.7.2.2), encoded by INV104_18560.
- 2 H(+) + N-carbamoylputrescinium(1+) + H2O <-> putrescine + CO(2) + NH4(+) in the intracellular. N-Carbamoylputrescine amidohydrolase (EC 3.5.1.53), encoded by INV104_07880.
- H(+) + carboxyspermidine <-> spermidine(3+) + CO(2) in the intracellular. carboxyspermidine carboxy-lyase (spermidine-forming) (EC 4.1.1.-, 4.1.1.96), encoded by INV104_07860.
- H(+) + carboxynorspermidine <-> CO(2) + bis(3-azaniumylpropyl)azanium in the intracellular. carboxynorspermidine carboxy-lyase (norspermidine-forming) (EC 4.1.1.-, 4.1.1.96), encoded by INV104_07860.
- 3 H(+) + carbamoyl phosphate(2-) + 2 ADP + phosphate <-> CO(2) + NH4(+) + H2O + 2 ATP in the intracellular. Carbon-dioxide:ammonia ligase (ADP-forming,carbamate-phosphorylating) (EC 6.3.4.16), encoded by INV104_18560.
- H2O + agmatinium(2+) <-> N-carbamoylputrescinium(1+) + NH4(+) in the intracellular. Agmatine iminohydrolase (EC 3.5.3.12), encoded by INV104_07870.
- H2O + L-glutamine zwitterion <-> NH4(+) + L-glutamate in the intracellular. L-Glutamine amidohydrolase (EC 1.4.1.13, 1.4.7.1, 3.5.1.2, 3.5.1.38, 4.3.3.6, 6.3.5.4, 6.3.5.5), encoded by INV104_04280.
- ATP + L-glutamate <-> L-gamma-glutamyl phosphate(2-) + ADP in the intracellular. ATP:L-glutamate 5-phosphotransferase (EC 2.7.2.11), encoded by INV104_07950.
- H(+) + spermidine(3+) + 5'-S-methyl-5'-thioadenosine <-> putrescine + S-adenosylmethioninaminium in the intracellular. S-adenosylmethioninamine:putrescine 3-aminopropyltransferase (EC 2.5.1.16), encoded by INV104_07840.
- H(+) + 5'-S-methyl-5'-thioadenosine + spermine(4+) <-> spermidine(3+) + S-adenosylmethioninaminium in the intracellular. S-adenosylmethioninamine:spermidine 3-aminopropyltransferase (EC 2.5.1.16, 2.5.1.22), encoded by INV104_07840.
- H(+) + AH2 + (S)-1-pyrroline-5-carboxylate <-> L-proline + an oxidized electron acceptor in the intracellular. L-proline:(acceptor) oxidoreductase (EC 1.5.99.8), encoded by INV104_07970.
- pyruvate + glyoxylate <-> D-4-hydroxy-2-oxoglutarate in the intracellular. D-4-Hydroxy-2-oxoglutarate glyoxylate-lyase (EC 4.1.1.3, 4.1.2.14, 4.1.3.16), encoded by INV104_02630.

Genes: INV104_18560, INV104_11240, INV104_04280, INV104_07840, INV104_18550, INV104_07970, INV104_02630, INV104_07870, INV104_07880, INV104_07950, INV104_07960, INV104_18540, INV104_07860

Subsystem: Arginine and proline metabolism